Path2Models BMID000000141141: Porphyrin and chlorophyll metabolism
Organism: Agrobacterium radiobacter (strain K84 / ATCC BAA-868)
49 reactions and 57 genes.
The model assigns no subsystems; reactions are grouped by the KEGG pathway of their KEGG reaction, so a group may be only a fragment of its pathway. Arrows are two-way because the pipeline did not curate directions.

- H(+) + glycine + succinyl-CoA(5-) ⇌ CoA + CO(2) + 5-aminolevulinate in the intracellular. succinyl-CoA:glycine C-succinyltransferase (decarboxylating) (EC 2.3.1.37), encoded by Arad_4265. KEGG R00830.
- H(+) + 2 H2O + porphobilinogen(1-) ⇌ 2 5-aminolevulinate in the intracellular. 5-aminolevulinate hydro-lyase (adding 5-aminolevulinate and cyclizing; porphobilinogen-forming) (EC 4.2.1.24), encoded by Arad_1746 or MetaCyc_GHU8_1342_MONOMER. KEGG R00036.
- 5-aminolevulinate ⇌ (S)-4-amino-5-oxopentanoic acid zwitterion in the intracellular. (S)-4-Amino-5-oxopentanoate 4,5-aminomutase (EC 5.4.3.8), encoded by Arad_7833 or Arad_8200 or MetaCyc_GHU8_4517_MONOMER. KEGG R02272.
- H(+) + NADPH + L-glutamyl-tRNA(Glu) ⇌ (S)-4-amino-5-oxopentanoic acid zwitterion + NADP(+) + tRNA(Glu) in the intracellular. L-glutamate-semialdehyde: NADP+ oxidoreductase(L-glutamyl-tRNA(Glu)-forming) (EC 1.2.1.70), no gene assigned. KEGG R04109.
- H(+) + cobalt-precorrin-6A + NADPH ⇌ NADP(+) + cobalt-dihydro-precorrin 6 in the intracellular. R05812 (EC 1.3.1.54), encoded by Arad_9592. KEGG R05812.
- H(+) + H(+) + precorrin-6A + NADPH ⇌ NADP(+) + precorrin-6B in the intracellular. precorrin-6Y:NADP+ oxidoreductase (EC 1.3.1.54), encoded by Arad_9592. KEGG R05150.
- 2 H(+) + CO(2) + precorrin-8X(7-) + 2 S-adenosyl-L-homocysteine ⇌ 2 S-adenosyl-L-methionine + precorrin-6B in the intracellular. S-Adenosyl-L-methionine:1-precorrin-6Y C5,15-methyltransferase (C-12-decarboxylating) (EC 2.1.1.132), encoded by Arad_9591. KEGG R05149.
- 2 CO(2) + 2 5'-deoxyadenosine + protoporphyrinogen(2-) + 2 L-methionine zwitterion ⇌ 2 S-adenosyl-L-methionine + coproporphyrinogen III(4-) in the intracellular. coproporphyrinogen-III:S-adenosyl-L-methionine oxidoreductase(decarboxylating) (EC 1.3.99.22), encoded by Arad_0608 or Arad_3212 or MetaCyc_GHU8_479_MONOMER or MetaCyc_GHU8_2493_MONOMER. KEGG R06895.
- H(+) + 2 S-adenosyl-L-homocysteine + dihydrosirohydrochlorin ⇌ 2 S-adenosyl-L-methionine + uroporphyrinogen III(8-) in the intracellular. S-adenosyl-L-methionine:uroporphyrin-III C-methyltransferase (EC 2.1.1.107), encoded by Arad_2277 or Arad_2786. KEGG R03194.
- H(+) + S-adenosyl-L-homocysteine + cobalt-factor III ⇌ S-adenosyl-L-methionine + cobalt-sirohydrochlorin in the intracellular. S-adenosyl-L-methionine:cobalt-factor-II C20-methyltransferase (EC 2.1.1.151), encoded by Arad_9594. KEGG R05808.
- S-adenosyl-L-homocysteine + cobalt-precorrin 4 ⇌ S-adenosyl-L-methionine + cobalt-precorrin 3 in the intracellular. R05809 (EC 2.1.1.131), encoded by Arad_9593. KEGG R05809.
- H(+) + S-adenosyl-L-homocysteine + cobalt-precorrin 5 ⇌ S-adenosyl-L-methionine + cobalt-precorrin 4 in the intracellular. cobalt-precorrin-4 methyltransferase (EC 2.1.1.133), encoded by Arad_9589. KEGG R05810.
- H(+) + precorrin-3A(7-) + S-adenosyl-L-homocysteine ⇌ S-adenosyl-L-methionine + dihydrosirohydrochlorin in the intracellular. S-adenosyl-L-methionine:precorrin-4 C20-methyltransferase (EC 2.1.1.130), encoded by Arad_9594. KEGG R03948.
- 2 H(+) + precorrin-4(8-) + S-adenosyl-L-homocysteine ⇌ precorrin-3B(7-) + S-adenosyl-L-methionine in the intracellular. S-adenosyl-L-methionine:precorrin-3B C17-methyltransferase (EC 2.1.1.131), encoded by Arad_9593. KEGG R05180.
- H(+) + precorrin-5(8-) + S-adenosyl-L-homocysteine ⇌ precorrin-4(8-) + S-adenosyl-L-methionine in the intracellular. S-adenosyl-L-methionine:precorrin-4 C11 methyltransferase (EC 2.1.1.133), encoded by Arad_9589 or MetaCyc_GHU8_5875_MONOMER. KEGG R05181.
- 2 H(+) + precorrin-6A + S-adenosyl-L-homocysteine + acetate ⇌ precorrin-5(8-) + S-adenosyl-L-methionine + H2O in the intracellular. R05219 (EC 2.1.1.152), encoded by Arad_9597. KEGG R05219.
- H(+) + NADH(2-) + precorrin-3A(7-) + dioxygen ⇌ precorrin-3B(7-) + H2O + NAD(+) in the intracellular. precorrin-3A,NADH:oxygen oxidoreductase (20-hydroxylating) (EC 1.14.13.83), encoded by Arad_9596. KEGG R05217.
- H(+) + NADH(2-) + sirohydrochlorin ⇌ NAD(+) + dihydrosirohydrochlorin in the intracellular. S-Adenosyl-L-methionine:uroporphyrin-III C-methyltransferase (EC 1.3.1.76, 2.1.1.107), encoded by Arad_2277. KEGG R03947.
- 4 H(+) + uroporphyrinogen III(8-) ⇌ 4 CO(2) + coproporphyrinogen III(4-) in the intracellular. Uroporphyrinogen-III carboxy-lyase (EC 4.1.1.37), encoded by Arad_4947 or MetaCyc_GHU8_3852_MONOMER. KEGG R03197.
- 2 H(+) + dioxygen + coproporphyrinogen III(4-) ⇌ 2 CO(2) + 2 H2O + protoporphyrinogen(2-) in the intracellular. Coproporphyrinogen:oxygen oxidoreductase(decarboxylating) (EC 1.3.3.3), encoded by Arad_3212 or Arad_0608 or MetaCyc_GHU8_479_MONOMER or MetaCyc_GHU8_2493_MONOMER. KEGG R03220.
- 4 H(+) + uroporphyrinogen I ⇌ 4 CO(2) + coproporphyrinogen I in the intracellular. Uroporphyrinogen I carboxy-lyase (EC 4.1.1.37), encoded by Arad_4947 or MetaCyc_GHU8_3852_MONOMER. KEGG R04972.
- 3 hydrogen peroxide + Protoporphyrin ⇌ protoporphyrinogen(2-) + 3 dioxygen in the intracellular. protoporphyrinogen-IX:oxygen oxidoreductase (EC 1.3.3.4), encoded by MetaCyc_GHU8_4353_MONOMER or MetaCyc_GHU8_3202_MONOMER. KEGG R03222.
- H2O + uroporphyrinogen III(8-) ⇌ preuroporphyrinogen(8-) in the intracellular. Hydroxymethylbilane hydro-lyase(cyclizing) (EC 4.2.1.75), encoded by Arad_4357. KEGG R03165.
- H2O + 4 porphobilinogen(1-) ⇌ 4 NH4(+) + preuroporphyrinogen(8-) in the intracellular. porphobilinogen:(4-[2-carboxyethyl]-3-[carboxymethyl]pyrrol-2-yl)methyltransferase (hydrolysing) (EC 2.5.1.61, 4.2.1.24, 4.3.1.8), encoded by Arad_4356. KEGG R00084.
- ATP + L-glutamate + tRNA(Glu) ⇌ diphosphate(3-) + AMP + L-glutamyl-tRNA(Glu) in the intracellular. L-glutamate:tRNA(Glu) ligase (AMP-forming) (EC 6.1.1.17, 6.1.1.24), encoded by Arad_3953 or MetaCyc_GHU8_3065_MONOMER. KEGG R05578.
- H2O + heme b + Farnesyl diphosphate ⇌ diphosphate(3-) + ferroheme o in the intracellular. protoheme IX farnesyltransferase (EC 2.5.1.-), encoded by Arad_1229 or MetaCyc_GHU8_950_MONOMER. KEGG R07411.
- ferroheme o ⇌ heme a in the intracellular. R07412, encoded by Arad_1800. KEGG R07412.
- H(+) + GTP + adenosylcobinamide phosphate(1-) ⇌ diphosphate(3-) + adenosylcobinamide-GDP in the intracellular. R05222 (EC 2.7.7.62), encoded by Arad_2800 or MetaCyc_GHU8_2170_MONOMER. KEGG R05222.
- H(+) + GMP(3-) + adenosylcobalamin ⇌ adenosylcobinamide-GDP + alpha-ribazole in the intracellular. R05223 (EC 2.7.8.26), encoded by Arad_2734 or MetaCyc_GHU8_2119_MONOMER or MetaCyc_GHU8_3276_MONOMER. KEGG R05223.
- alpha-ribazole + phosphate ⇌ alpha-ribazole 5'-phosphate(2-) + H2O in the intracellular. R04594 (EC 3.1.3.73), no gene assigned. KEGG R04594.
- H(+) + alpha-ribazole 5'-phosphate(2-) + nicotinate ⇌ 5,6-dimethylbenzimidazole + nicotinate beta-D-ribonucleotide in the intracellular. Nicotinate-nucleotide:dimethylbenzimidazole phospho-D-ribosyltransferase (EC 2.4.2.21), encoded by Arad_2733 or MetaCyc_GHU8_2118_MONOMER. KEGG R04148.
- 2 H(+) + heme b ⇌ Fe(2+) + Protoporphyrin in the intracellular. protoheme ferro-lyase (protoporphyrin-forming) (EC 4.99.1.1), encoded by Arad_3821 or MetaCyc_GHU8_2962_MONOMER. KEGG R00310.
- H(+) + 2 H(+) + siroheme ⇌ Fe(2+) + sirohydrochlorin in the intracellular. S-Adenosyl-L-methionine:uroporphyrin-III C-methyltransferase (EC 4.99.1.4), encoded by Arad_2277. KEGG R02864.
- H(+) + precorrin-8X(7-) ⇌ hydrogenobyrinate in the intracellular. Precorrin 8X 11,12-methylmutase (EC 5.4.1.2), encoded by Arad_9595 or MetaCyc_GHU8_5880_MONOMER. KEGG R05177.
- 2 H2O + 2 ATP + 2 L-glutamine zwitterion + hydrogenobyrinate ⇌ 2 H(+) + 2 ADP + 2 L-glutamate + 2 phosphate + hydrogenobyrinate a,c-diamide in the intracellular. R05224 (EC 6.3.5.9), encoded by Arad_2785 or MetaCyc_GHU8_2159_MONOMER. KEGG R05224.
- 2 H(+) + 2 ADP + 2 L-glutamate + 2 phosphate + cob(II)yrinic acid a,c diamide(4-) ⇌ cob(II)yrinate(6-) + 2 H2O + 2 ATP + 2 L-glutamine zwitterion in the intracellular. cobyrinate:L-glutamine amido-ligase (ADP-forming) (EC 6.3.5.11), encoded by Arad_2785. KEGG R05815.
- cob(II)yrinate(6-) ⇌ cobalt-precorrin-8X in the intracellular. R05814 (EC 5.4.1.2), encoded by Arad_9595. KEGG R05814.
- 4 H(+) + 4 ADP + adenosylcobyrate + 4 L-glutamate + 4 phosphate ⇌ adenosylcob(III)yrinate a,c-diamide + 4 H2O + 4 ATP + 4 L-glutamine zwitterion in the intracellular. R05225 (EC 6.3.5.10), encoded by Arad_2802 or MetaCyc_GHU8_2172_MONOMER. KEGG R05225.
- H(+) + ATP + Cob(I)yrinate a,c diamide ⇌ adenosylcob(III)yrinate a,c-diamide + triphosphate(4-) in the intracellular. ATP:cob(I)yrinic acid-a,c-diamide Cobeta-adenosyltransferase (EC 2.5.1.17), encoded by Arad_2795. KEGG R05220.
- H(+) + cob(I)inamide + ATP ⇌ triphosphate(4-) + adenosylcobinamide in the intracellular. ATP:cobinamide Cobeta-adenosyltransferase (EC 2.5.1.17), encoded by Arad_2795 or MetaCyc_GHU8_2166_MONOMER. KEGG R07268.
- H(+) + ADP + adenosylcobinamide phosphate(1-) ⇌ ATP + adenosylcobinamide in the intracellular. R05221 (EC 2.7.1.156), encoded by Arad_2800. KEGG R05221.
- H(+) + GTP + adenosylcobinamide ⇌ H(+) + GDP(2-) + adenosylcobinamide phosphate(1-) in the intracellular. R06558 (EC 2.7.1.156), encoded by Arad_2800. KEGG R06558.
- H(+) + ADP + adenosylcobinamide phosphate(1-) + phosphate ⇌ (R)-1-ammoniopropan-2-yl phosphate(1-) + ATP + adenosylcobyrate in the intracellular. adenosylcobyric acid:(R)-1-aminopropan-2-yl phosphate ligase (EC 6.3.1.10), encoded by Arad_2783 or Arad_2784. KEGG R06529.
- H(+) + adenosylcobinamide + ADP + phosphate ⇌ (2R)-2-hydroxypropylammonium + ATP + adenosylcobyrate in the intracellular. adenosylcobyric acid:(R)-1-aminopropan-2-ol ligase (ADP-forming) (EC 6.3.1.10), encoded by Arad_2783 or Arad_2784. KEGG R07302.
- H2O + adenosylcobinamide ⇌ (2R)-2-hydroxypropylammonium + adenosylcobyrate in the intracellular. adenosylcobinamide amidohydrolase (EC 3.5.1.90), encoded by Arad_2783 or Arad_2784. KEGG R05226.
- H(+) + ATP + cob(I)alamin ⇌ triphosphate(4-) + adenosylcobalamin in the intracellular. ATP:cob(I)alamin Co-beta-adenosyltransferase (EC 2.5.1.17), encoded by MetaCyc_GHU8_2166_MONOMER. KEGG R01492.
- H2O + ATP + Co(2+) + hydrogenobyrinate a,c-diamide ⇌ 3 H(+) + ADP + phosphate + cob(II)yrinic acid a,c diamide(4-) in the intracellular. hydrogenobyrinic-acid-a,c-diamide:cobalt cobalt-ligase (ADP-forming) (EC 6.6.1.2), encoded by Arad_2797 or Arad_4228 or Arad_4229 or MetaCyc_GHU8_2168_MONOMER or MetaCyc_GHU8_3275_MONOMER. KEGG R05227.
- 2 H(+) + flavin mononucleotide + 2 Cob(I)yrinate a,c diamide ⇌ FMNH2 + 2 cob(II)yrinic acid a,c diamide(4-) in the intracellular. cob(II)yrinic acid-a,c-diamide:FMN oxidoreductase (EC 1.16.8.1), encoded by Arad_2564. KEGG R05218.
- H(+) + acetaldehyde + Cobalt-precorrin 5B ⇌ 2 H(+) + H2O + cobalt-precorrin 5 in the intracellular. cobalt-precorrin 5A acylhydrolase (EC 3.7.1.12), encoded by Arad_2789. KEGG R07772.

Genes: Arad_4265, Arad_0608, Arad_3212, MetaCyc_GHU8_479_MONOMER, MetaCyc_GHU8_2493_MONOMER, Arad_1229, MetaCyc_GHU8_950_MONOMER, Arad_3821, MetaCyc_GHU8_2962_MONOMER, Arad_4947, MetaCyc_GHU8_3852_MONOMER, Arad_4357, Arad_2277, Arad_2786, Arad_4356, Arad_1746, MetaCyc_GHU8_1342_MONOMER, Arad_7833, Arad_8200, MetaCyc_GHU8_4517_MONOMER, Arad_3953, MetaCyc_GHU8_3065_MONOMER, Arad_9594, Arad_9593, Arad_9589, Arad_9592, Arad_9596, MetaCyc_GHU8_5875_MONOMER, Arad_9597, Arad_9595, MetaCyc_GHU8_5880_MONOMER, Arad_2785, MetaCyc_GHU8_2159_MONOMER, Arad_2797, Arad_4228, Arad_4229, MetaCyc_GHU8_2168_MONOMER, MetaCyc_GHU8_3275_MONOMER, Arad_2564, Arad_2795, Arad_2802, MetaCyc_GHU8_2172_MONOMER, MetaCyc_GHU8_2166_MONOMER, Arad_2800, MetaCyc_GHU8_2170_MONOMER, Arad_2734, MetaCyc_GHU8_2119_MONOMER, MetaCyc_GHU8_3276_MONOMER, Arad_2733, MetaCyc_GHU8_2118_MONOMER, Arad_1800, Arad_2783, Arad_2784, Arad_9591, Arad_2789, MetaCyc_GHU8_4353_MONOMER, MetaCyc_GHU8_3202_MONOMER